Enterobacter-Hormaechei (paromita98/RECONSTRUCTION-OF-GENOME-SCALE-METABOLIC-MODEL): PWY-8404
Organism: Enterobacter hormaechei
23 reactions and 12 genes.

- 2-Phospho-D-glycerate <=> H2O + Phosphoenolpyruvate in the cytosol. 2-phospho-D-glycerate hydro-lyase (phosphoenolpyruvate-forming) (EC 4.2.1.11), encoded by NZ_CP035385_1_3715642_3714347. KEGG R00658; MetaNetX MNXR97932.
- H+ + ADP + Phosphoenolpyruvate => Pyruvate + ATP in the cytosol. ATP:pyruvate 2-O-phosphotransferase (EC 2.7.1.40), encoded by NZ_CP035385_1_1999276_1997873 or NZ_CP035385_1_2841528_2843135. KEGG R00200; MetaNetX MNXR103371.
- H+ + Phosphoenolpyruvate + GDP => Pyruvate + GTP in the cytosol. GTP:pyruvate 2-O-phosphotransferase (EC 2.7.1.40), encoded by NZ_CP035385_1_1999276_1997873 or NZ_CP035385_1_2841528_2843135. KEGG R00430; MetaNetX MNXR100460.
- H+ + Phosphoenolpyruvate + CDP => Pyruvate + CTP in the cytosol. CTP:pyruvate 2-O-phosphotransferase (EC 2.7.1.40), encoded by NZ_CP035385_1_1999276_1997873 or NZ_CP035385_1_2841528_2843135. KEGG R00572; MetaNetX MNXR103373.
- H+ + UDP + Phosphoenolpyruvate => Pyruvate + UTP in the cytosol. UTP:pyruvate 2-O-phosphotransferase (EC 2.7.1.40), encoded by NZ_CP035385_1_1999276_1997873 or NZ_CP035385_1_2841528_2843135. KEGG R00659; MetaNetX MNXR103372.
- H+ + Phosphoenolpyruvate + IDP => Pyruvate + ITP in the cytosol. ITP:pyruvate 2-O-phosphotransferase (EC 2.7.1.40), encoded by NZ_CP035385_1_1999276_1997873 or NZ_CP035385_1_2841528_2843135. KEGG R00724; MetaNetX MNXR103374.
- H+ + Phosphoenolpyruvate + dADP => Pyruvate + dATP in the cytosol. dATP:pyruvate 2-O-phosphotransferase (EC 2.7.1.40), encoded by NZ_CP035385_1_1999276_1997873 or NZ_CP035385_1_2841528_2843135. KEGG R01138; MetaNetX MNXR97145.
- H+ + Phosphoenolpyruvate + dGDP => Pyruvate + dGTP in the cytosol. dGTP:pyruvate 2-O-phosphotransferase (EC 2.7.1.40), encoded by NZ_CP035385_1_1999276_1997873 or NZ_CP035385_1_2841528_2843135. KEGG R01858; MetaNetX MNXR95613.
- H+ + Phosphoenolpyruvate + NDP => Pyruvate + NTP in the cytosol. NTP:pyruvate O2-phosphotransferase (EC 2.7.1.40), encoded by NZ_CP035385_1_1999276_1997873 or NZ_CP035385_1_2841528_2843135. KEGG R02320; MetaNetX MNXR107441.
- ATP + D-Fructose => H+ + ADP + D-fructose-1-phosphate in the cytosol. ATP:D-fructose 1-phosphotransferase (EC 2.7.1.3), no gene assigned. KEGG R00866; MetaNetX MNXR100936.
- D-fructose-1-phosphate <=> Glycerone-phosphate + D-Glyceraldehyde in the cytosol. D-Fructose 1-phosphate D-glyceraldehyde-3-phosphate-lyase (EC 4.1.2.13, 4.1.2.7), encoded by NZ_CP035385_1_3135763_3134714. KEGG R02568; MetaNetX MNXR99460.
- Glyceraldehyde3-phosphate <=> Glycerone-phosphate in the cytosol. D-glyceraldehyde-3-phosphate aldose-ketose-isomerase (EC 5.3.1.1), encoded by NZ_CP035385_1_4726600_4727310. KEGG R01015; MetaNetX MNXR104918.
- D-fructose-1,6-bisphosphate <=> Glycerone-phosphate + Glyceraldehyde3-phosphate in the cytosol. D-fructose-1,6-bisphosphate D-glyceraldehyde-3-phosphate-lyase (glycerone-phosphate-forming) (EC 4.1.2.13, 4.1.2.7), encoded by NZ_CP035385_1_3135763_3134714. KEGG R01068; MetaNetX MNXR99459.
- Sedoheptulose 1,7-bisphosphate <=> Glycerone-phosphate + D-Erythrose4-phosphate in the cytosol. Sedoheptulose 1,7-bisphosphate D-glyceraldehyde-3-phosphate-lyase (EC 4.1.2.13, 4.1.2.7), encoded by NZ_CP035385_1_3135763_3134714. KEGG R01829; MetaNetX MNXR99461.
- 1,6-di-O-phosphonato-beta-D-fructofuranose <=> Glycerone-phosphate + Glyceraldehyde3-phosphate in the cytosol. beta-D-fructose-1,6-bisphosphate D-glyceraldehyde-3-phosphate-lyase (glycerone-phosphate-forming) (EC 4.1.2.13, 4.1.2.7), encoded by NZ_CP035385_1_3135763_3134714.
- Phosphate + NAD + Glyceraldehyde3-phosphate <=> H+ + NADH + 1,3-Bisphospho-D-glycerate in the cytosol. D-Glyceraldehyde-3-phosphate:NAD+ oxidoreductase(phosphorylating) (EC 1.2.1.12), encoded by NZ_CP035385_1_1894952_1893948 or NZ_CP035385_1_2761532_2762536 or NZ_CP035385_1_3863628_3862618. KEGG R01061; MetaNetX MNXR100040.
- 3-Phosphoglycerate + ATP <=> ADP + 1,3-Bisphospho-D-glycerate in the cytosol. ATP:3-phospho-D-glycerate 1-phosphotransferase (EC 2.7.2.3), encoded by NZ_CP035385_1_3862559_3861402. KEGG R01512; MetaNetX MNXR102538.
- ATP + D-Glyceraldehyde => H+ + ADP + Glyceraldehyde3-phosphate in the cytosol. ATP:D-glyceraldehyde 3-phosphotransferase (EC 2.7.1.28), encoded by NZ_CP035385_1_4271061_4269427. KEGG R01059; MetaNetX MNXR104940.
- H2O + DPG => Phosphate + 2 H+ + 3-Phosphoglycerate in the cytosol. 2,3-bisphospho-D-glycerate 2-phosphohydrolase (EC 5.4.2.11, 3.1.3.13), encoded by NZ_CP035385_1_1351363_1350668.
- 2-Phospho-D-glycerate <=> 3-Phosphoglycerate in the cytosol. 2-Phospho-D-glycerate 2,3-phosphomutase (EC 5.4.2.12), encoded by NZ_CP035385_1_1351363_1350668 or NZ_CP035385_1_156367_154826. KEGG R01518; MetaNetX MNXR102547.
- ATP + Volemulose => ADP + Sedoheptulose 1-phosphate in the cytosol. ATP:sedoheptulose 1-phosphotransferase (EC 2.7.1.3), no gene assigned. KEGG R03819; MetaNetX MNXR108451.
- 3-Phospho-D-erythronate <=> H2O + Phosphoenol-4-deoxy-3-tetrulosonate in the cytosol. 3-Phospho-D-erythronate hydro-lyase (EC 4.2.1.11), encoded by NZ_CP035385_1_3715642_3714347. KEGG R04206; MetaNetX MNXR108733.
- ATP + beta-D-Sedoheptulose => ADP + Sedoheptulose 1-phosphate in the cytosol. ATP:sedoheptulose 1-phosphotransferase (EC 2.7.1.3), no gene assigned.